Recon (CompBtBs/COBRAxy): Tetrahydrobiopterin metabolism
Organism: an organism or community that the file does not name
18 reactions and 13 genes.

1. Tetrahydrobiopterin-4A-Carbinolamine Dehydratase, EC 4.2.1.96
   4A-Hydroxytetrahydrobiopterin -> H2O + 6,7-Dihydrobiopterin  (cytosol)
   Genes: G_5092__46__1 [PCBD1] or G_5092__46__1 [PCBD1]
   Evidence: PMID 10727395
   Note: SAB based on PMID 10727395

2. 6, 7-Dihydropteridine Reduction, EC 3.5.2.3
   5-Methyltetrahydrofolate + 6,7-Dihydrobiopterin -> H+ + 5,6,7,8-Tetrahydrobiopterin + 5,10-Methylenetetrahydrofolate  (cytosol)
   Evidence: PMID 3735413

3. L-Phenylalanine, Tetrahydrobiopterin:Oxygen Oxidoreductase (4-Hydroxylating) Phenylalanine, Tyrosine And Tryptophan Biosynthesis, EC 1.14.16.1
   Oxygen + 5,6,7,8-Tetrahydrobiopterin + L-Phenylalanine -> H2O + 6,7-Dihydrobiopterin + L-Tyrosine  (cytosol)
   Genes: G_5053__46__1 [PAH]
   Evidence: PMID 3298976, 4074362

4. 6, 7-Dihydropteridine Reductase, EC 1.5.1.34
   H+ + NADH + 6,7-Dihydrobiopterin -> NAD+ + 5,6,7,8-Tetrahydrobiopterin  (cytosol)
   Genes: G_5860__46__1 [QDPR]
   Evidence: PMID 10727395

5. L-Tryptophan, Tetrahydrobiopterin:Oxygen Oxidoreductase (5-Hydroxylating), EC 1.14.16.4
   Oxygen + 5,6,7,8-Tetrahydrobiopterin + L-Tryptophan -> H2O + 5-Hydroxy-L-Tryptophan + 6,7-Dihydrobiopterin  (cytosol)
   Genes: G_7166__46__1 [TPH1] or G_121278__46__1 [TPH2]

6. NADPH:6, 7-Dihydropteridine Oxidoreductase Ec:1.5.1.34
   H+ + NADPH + 6,7-Dihydrobiopterin -> NADP+ + 5,6,7,8-Tetrahydrobiopterin  (cytosol)
   Genes: G_5860__46__1 [QDPR]
   Evidence: PMID 7317032

7. 4A-Hydroxytetrahydrobiopterin Dehydratase, EC 4.2.1.96
   4A-Hydroxytetrahydrobiopterin <-> H2O + Quinonoid Dihydrobiopterin  (cytosol)
   Evidence: PMID 10727395, 1355046, 1988938

8. RE2660, EC 3.2.1.31
   O2-4A-Cyclic-Tetrahydrobiopterin <-> Quinonoid Dihydrobiopterin  (cytosol)
   Evidence: PMID 9647871

9. 4A-Hydroxytetrahydrobiopterin Dehydratase, EC 4.2.1.96
   4A-Hydroxytetrahydrobiopterin <-> H2O + Quinonoid Dihydrobiopterin  (nucleus)
   Genes: G_5092__46__1 [PCBD1] or G_84105__46__1 [PCBD2]
   Evidence: PMID 10727395, 1355046, 1988938

10. 4A-Hydroxytetrahydrobiopterin Dehydratase, EC 4.2.1.96
   O2-4A-Cyclic-Tetrahydrobiopterin <-> Quinonoid Dihydrobiopterin  (nucleus)
   Genes: G_5092__46__1 [PCBD1] or G_84105__46__1 [PCBD2]
   Evidence: PMID 8921004

11. 4A-Hydroxytetrahydrobiopterin Dehydratase, EC 4.2.1.96
   4A-Hydroxytetrahydrobiopterin <-> H2O + O2-4A-Cyclic-Tetrahydrobiopterin  (cytosol)
   Evidence: PMID 10727395, 8921004

12. 4A-Hydroxytetrahydrobiopterin Dehydratase, EC 4.2.1.96
   4A-Hydroxytetrahydrobiopterin <-> H2O + O2-4A-Cyclic-Tetrahydrobiopterin  (nucleus)
   Genes: G_5092__46__1 [PCBD1] or G_84105__46__1 [PCBD2]
   Evidence: PMID 10727395, 8921004

13. GTP Cyclohydrolase I, EC 3.5.4.16
   H2O + GTP -> H+ + Formate + 7,8-Dihydroneopterin 3-Triphosphate  (cytosol)
   Genes: G_2643__46__1 [GCH1]
   Evidence: PMID 10727395
   Note: The reaction involves hydrolysis of two C-N bonds and isomerization of the pentose unit; the recyclization may be non-enzymic

14. 6-Pyruvoyltetrahydropterin Synthase, EC 4.2.3.12
   7,8-Dihydroneopterin 3-Triphosphate -> Triphosphate + 6-Pyruvoyl-5,6,7,8-Tetrahydropterin  (cytosol)
   Genes: G_5805__46__1 [PTS]
   Evidence: PMID 10727395
   Note: Formery EC 4.6.1.10; New EC 4.2.3.12 catalyses triphosphate elimination and an intramolecular redox reaction in the presence of Mg2+. It has been identified in human liver. The product is 6-pyruvoyltetrahydrobiopterin

15. Sepiapterin Reductase, EC 1.1.1.153
   2 H+ + 2 NADPH + 6-Pyruvoyl-5,6,7,8-Tetrahydropterin -> 2 NADP+ + 5,6,7,8-Tetrahydrobiopterin  (cytosol)
   Genes: G_6697__46__1 [SPR]
   Evidence: PMID 10727395

16. 6-Lactoyl-5, 6, 7, 8-Tetrahydropterin:NADP+ 2-Oxidoreductase, EC 1.1.1.220
   H+ + NADPH + 6-Pyruvoyl-5,6,7,8-Tetrahydropterin -> NADP+ + 6-Lactoyl-5,6,7,8-Tetrahydropterin  (cytosol)
   Genes: G_6697__46__1 [SPR]
   Evidence: PMID 1883349, 2511841

17. Tetrahydrobiopterin:NADP+ Oxidoreductase, EC 1.1.1.153
   H+ + NADPH + 6-Lactoyl-5,6,7,8-Tetrahydropterin -> NADP+ + 5,6,7,8-Tetrahydrobiopterin  (cytosol)
   Genes: G_6697__46__1 [SPR]
   Evidence: PMID 1883349

18. 2-Amino-4-Hydroxy-6- (Erythro-1, 2, 3-Trihydroxypropyl) Dihydropteridine Triphosphate Phosphohydrolase (Alkaline Optimum), EC 3.1.3.1
   3 H2O + 7,8-Dihydroneopterin 3-Triphosphate -> 2 H+ + 3 Orthophosphate + Dihydroneopterin  (cytosol)
   Genes: G_249__46__1 [ALPL] or G_250__46__1 [ALPP] or G_251__46__1 [ALPG] or G_248__46__1 [ALPI]
   Evidence: PMID 1730777
   KEGG R04620